# Pentose and glucuronate interconversions - Cereibacter sphaeroides 2.4.1
KEGG pathway rsp00040
Organism: Cereibacter sphaeroides 2.4.1 (Prokaryotes > Bacteria > Alphaproteobacteria > Cereibacter)
Projected from a reference pathway through KEGG orthologs, so not all of it need apply to this organism.
Class: Metabolism > Carbohydrate metabolism

Glucuronate degradation, glucuronate => pyruvate + glyceraldehyde-3P (module M00061, partly present)
(1) D-Glucuronate <=> D-Fructuronate (R01482, EC 5.3.1.12). Catalysed by glucuronate isomerase: uxaC (RSP_0488).
(2) D-Fructuronate <=> D-Mannonate. D-Mannonate + NAD+ <=> D-Fructuronate + NADH + H+ (R02454, EC 1.1.1.57). Catalysed by fructuronate reductase: uxuB (RSP_0480).
(3) D-Mannonate <=> 2-Dehydro-3-deoxy-D-gluconate. D-Mannonate <=> 2-Dehydro-3-deoxy-D-gluconate + H2O (R05606, EC 4.2.1.8). Catalysed by mannonate dehydratase: RSP_0773.
(4) 2-Dehydro-3-deoxy-D-gluconate <=> 2-Dehydro-3-deoxy-6-phospho-D-gluconate. Reaction R01541. No gene is listed for this step.
(5) 2-Dehydro-3-deoxy-6-phospho-D-gluconate <=> Pyruvate + D-Glyceraldehyde 3-phosphate. 2-Dehydro-3-deoxy-6-phospho-D-gluconate <=> D-Glyceraldehyde 3-phosphate + Pyruvate (R05605, EC 4.1.2.14). Catalysed by 2-dehydro-3-deoxyphosphogluconate aldolase / (4S)-4-hydroxy-2-oxoglutarate aldolase: eda (RSP_2645).

Further reactions
* UDP-glucose <=> UDP-glucuronate. UDP-glucose + H2O + 2 NAD+ <=> UDP-glucuronate + 2 NADH + 2 H+ (R00286, EC 1.1.1.22). Catalysed by UDPglucose 6-dehydrogenase: RSP_0653.
* D-Xylulose <=> D-Xylulose 5-phosphate. ATP + D-Xylulose <=> ADP + D-Xylulose 5-phosphate (R01639, EC 2.7.1.17). Catalysed by xylulokinase: xylB (RSP_1177).
* D-Glucose 1-phosphate => UDP-glucose. UTP + D-Glucose 1-phosphate <=> Diphosphate + UDP-glucose (R00289, EC 2.7.7.9). Catalysed by UTP--glucose-1-phosphate uridylyltransferase: galU (RSP_1159), ugpG (RSP_2565).
* D-Galacturonate <=> D-Tagaturonate (R01983, EC 5.3.1.12). Catalysed by glucuronate isomerase: uxaC.
* D-Tagaturonate => D-Altronate. D-Altronate + NAD+ <=> D-Tagaturonate + NADH + H+ (R02555, EC 1.1.1.58). Catalysed by tagaturonate reductase: RSP_1609.
* D-Xylonate <=> 2-Dehydro-3-deoxy-D-xylonate. D-Xylonate <=> 2-Dehydro-3-deoxy-D-xylonate + H2O (R02429, EC 4.2.1.82). Catalysed by xylonate dehydratase: RSP_0176.
* 2,5-Dioxopentanoate => 2-Oxoglutarate. 2,5-Dioxopentanoate + NADP+ + H2O <=> 2-Oxoglutarate + NADPH + H+ (R00264, EC 1.2.1.26). Catalysed by 2,5-dioxopentanoate dehydrogenase: RSP_3656.
* D-Xylose <=> D-Xylulose (R01432, EC 5.3.1.5). Catalysed by xylose isomerase: xylA (RSP_1176).
* 5-Dehydro-4-deoxy-D-glucuronate <=> (4S)-4,6-Dihydroxy-2,5-dioxohexanoate (R04383, EC 5.3.1.17). Catalysed by 4-deoxy-L-threo-5-hexosulose-uronate ketol-isomerase: kduI (RSP_0482).
* 4-Deoxy-L-threo-hex-4-enopyranuronate <=> 5-Dehydro-4-deoxy-D-glucuronate (R13196, EC 4.2.99.25). Catalysed by unsaturated pyranuronate lyase: RSP_0483.
* 2-Dehydro-3-deoxy-D-gluconate <=> (4S)-4,6-Dihydroxy-2,5-dioxohexanoate. 2-Dehydro-3-deoxy-D-gluconate + NAD+ <=> (4S)-4,6-Dihydroxy-2,5-dioxohexanoate + NADH + H+ (R01542, EC 1.1.1.127). Catalysed by 2-dehydro-3-deoxy-D-gluconate 5-dehydrogenase: RSP_0481.
* D-Ribulose 5-phosphate <=> D-Xylulose 5-phosphate (R01529, EC 5.1.3.1). Catalysed by ribulose-phosphate 3-epimerase: cbbE (RSP_2864).
* D-Ribulose <=> D-Ribulose 5-phosphate. ATP + D-Ribulose <=> ADP + D-Ribulose 5-phosphate (R01526, EC 2.7.1.47). Catalysed by D-ribulokinase: RSP_3705.
* D-Ribulose 1-phosphate <=> Glycerone phosphate + Glycolaldehyde (R12696, EC 4.1.2.17). Catalysed by L-fuculose-phosphate aldolase: RSP_0476, fucA (RSP_2364).
* Ribitol <=> D-Ribulose. Ribitol + NAD+ <=> D-Ribulose + NADH + H+ (R01895, EC 1.1.1.56). Catalysed by ribitol 2-dehydrogenase: RSP_3704.
